Pentose and glucuronate interconversions in Staphylococcus epidermidis NIH05001
Subsystem of AGORA2 Staphylococcus epidermidis NIH05001, a genome-scale metabolic model of Staphylococcus epidermidis NIH05001, version 2.01. It holds 9 reactions and 14 genes.

reaction | equation | compartment | EC | gene rule | PMID
ABNTHL: D-Arabinonate hydro-lyase | D-Arabinonate <=> 2-Dehydro-3-deoxy-D-xylonate + H2O | cytosol | - | WP_002504232.1 or EQW00_RS08755 | -
ABTOXy: L-arabinitol:NADP oxidoreductase | L-arabinitol + NADP+ <=> L-arabinose + H+ + NADPH | cytosol | 1.1.1.21 | HMPREF9973_RS04265 or HMPREF9973_RS05925 | -
ARAI: L-arabinose isomerase | L-arabinose <=> L-Ribulose | cytosol | 5.3.1.4 | manA or EQW00_RS03985 or HMPREF9973_RS01090 | -
DDGLK: 2-dehydro-3-deoxygluconokinase | 2-Dehydro-3-deoxy-D-gluconate + ATP => 2-Dehydro-3-deoxy-D-gluconate 6-phosphate + ADP + H+ | cytosol | 2.7.1.178, 2.7.1.45 | HMPREF9973_RS08485 | -
DRIBI: D ribose aldose ketose isomerase | D-ribose <=> D-ribulose | cytosol | - | HMPREF9973_RS04355 | -
GLACOR: L-Galactono-1,4-lactone:oxygen 3-oxidoreductase | L-Galactono-1,4-lactone + O2 <=> L-ascorbate + Hydrogen peroxide + H+ | cytosol | - | hemY | -
GLRNTPT: ATP:D-galacturonate 1-phosphotransferase | ATP + D-Galacturonate <=> ADP + D-Galacturonate 1-phosphate | cytosol | - | udk | -
RB5PE: L-ribulose-5-phosphate 3-epimerase | L-Ribulose 5-phosphate <=> L-Xylulose 5-phosphate | cytosol | 5.1.3.22, 5.-.-.- | 979221.3.312_38.peg | -
XYLI1: xylose isomerase | aldehydo-D-xylose <=> D-xylulose | cytosol | 5.3.1.5 | WP_002504056.1 or HMPREF9973_RS01335 | -